Clostridioides_difficile_630_SEED_model (csbl/Jenior_CdifficileGENRE_2021): One carbon pool by folate
Organism: Clostridioides difficile 630
3 reactions.
The model file names no subsystems; reactions are grouped by the subsystem or pathway that their identifiers have in BiGG, VMH, KEGG or MetaCyc, so a group may be only a fragment of its pathway.

1. 5-methyltetrahydrofolate:NADP+ oxidoreductase, EC 1.5.1.20
   H+ + NADPH + 5-10-Methylenetetrahydrofolate => NADP + 5-Methyltetrahydrofolate  (cytosol_0)
   Genes: unknown gene

2. 5,6,7,8-Tetrahydrofolate:NAD+ oxidoreductase, EC 1.5.1.3
   2 NADH + 2 H+ + Folate => Tetrahydrofolate + 2 NAD  (cytosol_0)
   Genes: unknown gene

3. 10-formyltetrahydrofolate:NADP+ oxidoreductase, EC 1.5.1.6
   Tetrahydrofolate + H+ + NADPH + CO2 => H2O + 10-Formyltetrahydrofolate + NADP  (cytosol_0)
   Genes: unknown gene